Methane metabolism in Gardnerella vaginalis
Subsystem of 2702.461 (emmamglass/bacterialvaginosis_interactions), a genome-scale metabolic model of Gardnerella vaginalis. It holds 3 reactions and 3 genes.
The model file names no subsystems; reactions are grouped by the subsystem or pathway that their identifiers have in BiGG, VMH, KEGG or MetaCyc, so a group may be only a fragment of its pathway.
Identifiers like gva:HMPREF0424_0114 are KEGG genes, often of other species, which seem to stand in for this genome's matching genes.

1. Fructose-Bisphosphate Aldolase, Putative (rxn31335_c), EC 4.1.2.13
   Glycerone-phosphate + Glyceraldehyde3-phosphate ⇌ D-fructose-1,6-bisphosphate  (cytosol)
   Genes: gva:HMPREF0424_0114

2. 5,10-methylenetetrahydromethanopterin:glycine hydroxymethyltransferase (rxn15964_c), EC 2.1.2.-, 2.1.2.1
   H4MPT + L-Serine ⇌ 5,10-Methylenetetrahydromethanopterin + H2O + Glycine  (cytosol)
   Genes: emt:CPZ25_004365

3. carbon-monoxide,water:ferredoxin oxidoreductase (rxn33380_c), EC 1.2.7.4
   CO2 + 3 H+ + Reducedferredoxin ⇌ CO + H2O + Oxidizedferredoxin  (cytosol)
   Genes: cthm:CFE_0172

Genes: gva:HMPREF0424_0114, emt:CPZ25_004365, cthm:CFE_0172